One subsystem of AGORA2 Blautia torques ERR1203966, a genome-scale metabolic model of Blautia torques ERR1203966, version 2.01: 8 reactions and 6 genes.

1. Cytidine Deaminase, EC 3.5.4.5
   Cytidine + H2O + H+ → Ammonium + Uridine  (cytosol)
   Genes: ERR1203966.contigs.RAST.CDS.1365

2. Pyrimidine-Nucleoside Phosphorylase (Uracil), EC 2.4.2.2, 2.4.2.3
   phosphate + Uridine ⇌ alpha-D-Ribose 1-phosphate + uracil  (cytosol)
   Genes: ERR1203966.contigs.RAST.CDS.454

3. DCMP Deaminase, EC 3.5.4.12
   dCMP + H2O + H+ ⇌ dUMP + Ammonium  (cytosol)
   Genes: ERR1203966.contigs.RAST.CDS.380

4. Deoxycytidine Deaminase, EC 3.5.4.5
   Deoxycytidine + H2O + H+ → Deoxyuridine + Ammonium  (cytosol)
   Genes: ERR1203966.contigs.RAST.CDS.1365

5. Dihydropyrimidinase (5, 6-Dihydrouracil), EC 3.5.2.2
   5,6-dihydrouracil + H2O → N-carbamoyl-beta-alaninate + H+  (cytosol)
   Genes: ERR1203966.contigs.RAST.CDS.293

6. Dihydropyrimidinase (Dihydrothymine), EC 3.5.2.2
   5,6-dihydrothymine + H2O → 3-Ureidoisobutyrate + H+  (cytosol)
   Genes: ERR1203966.contigs.RAST.CDS.293

7. DUTP Diphosphatase, EC 3.6.1.-, 3.6.1.23, 3.6.1.9
   dUTP + H2O → dUMP + H+ + Diphosphate  (cytosol)
   Genes: ERR1203966.contigs.RAST.CDS.37

8. P1,P4-Bis(5-nucleosyl)-tetraphosphate nucleotidohydrolase, EC 3.6.1.17
   H2O + P1,P4-Bis(5-uridyl) tetraphosphate; UppppU ⇌ 2 H+ + UMP + UTP  (cytosol)
   Genes: ERR1203966.contigs.RAST.CDS.1937

Subsystem: Pyrimidine catabolism